Degradation of aromatic compounds - Thermodesulfobium acidiphilum
KEGG pathway taci01220
Organism: Thermodesulfobium acidiphilum (Prokaryotes > Bacteria > Thermodesulfobiota > Thermodesulfobium)
Genes are placed on KEGG's reference pathway by orthology. The organism may not use every step.
Only part of this genome's gene assignments is listed here.
Class: Pathway map

Microorganisms are known to be capable of degrading diverse chemical substances including man-made chemicals in the environment that are mostly aromatic compounds. This diagram illustrates combination patterns of reaction modules for biodegradation of aromatic compounds, consisting of three main types of ring dihydroxylation modules, followed by meta- or ortho-cleavage modules, together with an optional preprocessing module for converting methyl group to carboxyl group on the aromatic ring.

Reactions:
- 2-Hydroxymuconate <=> gamma-Oxalocrotonate (R03966, EC 5.3.2.6). Catalysed by 4-oxalocrotonate tautomerase: TDSAC_1255.
- 2-Hydroxy-5-methyl-cis,cis-muconate <=> 2-Oxo-5-methyl-cis-muconate (R05389, EC 5.3.2.6). Catalysed by 4-oxalocrotonate tautomerase: TDSAC_1255.
- Phenol => 4-Hydroxybenzoate. 4-Hydroxybenzoate <=> Phenol + CO2 (R01238, EC 4.1.1.61). Catalysed by flavin prenyltransferase: TDSAC_1456.
- 1-Hydroxymethylnaphthalene => 1-Naphthaldehyde. 1-Hydroxymethylnaphthalene + NAD+ <=> 1-Naphthaldehyde + NADH + H+ (R06917, EC 1.1.1.1). Catalysed by alcohol dehydrogenase, propanol-preferring: TDSAC_0991.
- (2-Naphthyl)methanol => 2-Naphthaldehyde. (2-Naphthyl)methanol + NAD+ <=> 2-Naphthaldehyde + NADH + H+ (R06927, EC 1.1.1.1). Catalysed by alcohol dehydrogenase, propanol-preferring: TDSAC_0991.
